Lysine biosynthesis in Neisseria lactamica 020-06
Subsystem of KBase model GCF_000196295.1, a genome-scale metabolic model of Neisseria lactamica 020-06. It holds 8 reactions and 5 genes.
The model file names no subsystems; reactions are grouped by the subsystem or pathway that their identifiers have in BiGG, VMH, KEGG or MetaCyc, so a group may be only a fragment of its pathway.

1. rxn03012 (rxn03012_c0), EC 3.5.99.-
   L-2-Amino-6-oxopimelate -> H2O + H+ + tetrahydrodipicolinate  (cytosol)

2. Succinyl-CoA:2,3,4,5-tetrahydropyridine-2,6-dicarboxylate N-succinyltransferase (rxn03031_c0), EC 2.3.1.117
   CoA + N-Succinyl-L-2-amino-6-oxopimelate -> H2O + Succinyl-CoA + tetrahydrodipicolinate  (cytosol)
   Genes: NLA_RS02070

3. N-Succinyl-LL-2,6-diaminoheptanedioate amidohydrolase (rxn01973_c0), EC 3.5.1.18
   H2O + N-Succinyl-L-2,6-diaminopimelate <-> Succinate + LL-2,6-Diaminopimelate  (cytosol)
   Genes: NLA_RS03965

4. LL-2,6-Diaminoheptanedioate 2-epimerase (rxn01974_c0), EC 5.1.1.7
   LL-2,6-Diaminopimelate <-> meso-2,6-Diaminopimelate  (cytosol)
   Genes: NLA_RS07645

5. UDP-N-acetylmuramoyl-L-alanyl-D-glutamate:(L)-meso-2,6-diaminoheptanedioate gamma-ligase (ADP-forming) (rxn02011_c0), EC 6.3.2.13
   ATP + meso-2,6-Diaminopimelate + UDP-N-acetylmuramoyl-L-alanyl-D-glutamate -> ADP + Phosphate + H+ + UDP-N-acetylmuramoyl-L-alanyl-D-gamma-glutamyl-meso-2-6-diaminopimelate  (cytosol)
   Genes: NLA_RS02475

6. UDP-N-acetylmuramoyl-L-alanyl-D-glutamyl-meso-2,6-diaminoheptanedioate:D-alanyl-D-alanine ligase(ADP-forming) (rxn03164_c0), EC 6.3.2.10, 6.3.2.15
   ATP + Ala-Ala + UDP-N-acetylmuramoyl-L-alanyl-D-gamma-glutamyl-meso-2-6-diaminopimelate -> ADP + Phosphate + H+ + UDP-N-acetylmuramoyl-L-alanyl-D-glutamyl-6-carboxy-L-lysyl-D-alanyl- D-alanine  (cytosol)

7. meso-2,6-diaminoheptanedioate carboxy-lyase (L-lysine-forming) (rxn00313_c0), EC 4.1.1.20
   H+ + meso-2,6-Diaminopimelate -> CO2 + L-Lysine  (cytosol)
   Genes: NLA_RS09960

8. 2,3,4,5-Tetrahydrodipicolinate:NADP+ oxidoreductase (rxn02929_c0), EC 1.3.1.26
   NADPH + H+ + Dihydrodipicolinate -> NADP + tetrahydrodipicolinate  (cytosol)

Genes: NLA_RS07645, NLA_RS02475, NLA_RS09960, NLA_RS02070, NLA_RS03965